One subsystem of asn_ana (SBRG/MetPath), a genome-scale metabolic model of Escherichia coli str. K-12 substr. MG1655: 270 reactions and 7 genes (part 1 of 2).

1. (R)-Propane-1,2-diol transport via diffusion (extracellular to periplasm)
   (R)-Propane-1,2-diol [extracellular space] ⇌ (R)-Propane-1,2-diol [periplasm]
   Genes: phoE [b0241] or ompF [b0929] or ompN [b1377] or ompC [b2215]

2. (S)-Propane-1,2-diol transport via diffusion (extracellular to periplasm)
   (S)-Propane-1,2-diol [extracellular space] ⇌ (S)-Propane-1,2-diol [periplasm]
   Genes: phoE [b0241] or ompF [b0929] or ompN [b1377] or ompC [b2215]

3. 23cAMP transport via diffusion (extracellular to periplasm)
   2',3'-Cyclic AMP [extracellular space] ⇌ 2',3'-Cyclic AMP [periplasm]
   Genes: phoE [b0241] or ompF [b0929] or ompN [b1377] or ompC [b2215]

4. 23cCMP transport via diffusion (extracellular to periplasm)
   2',3'-Cyclic CMP [extracellular space] ⇌ 2',3'-Cyclic CMP [periplasm]
   Genes: phoE [b0241] or ompF [b0929] or ompN [b1377] or ompC [b2215]

5. 23cGMP transport via diffusion (extracellular to periplasm)
   2',3'-Cyclic GMP [extracellular space] ⇌ 2',3'-Cyclic GMP [periplasm]
   Genes: phoE [b0241] or ompF [b0929] or ompN [b1377] or ompC [b2215]

6. 23cUMP transport via diffusion (extracellular to periplasm)
   2',3'-Cyclic UMP [extracellular space] ⇌ 2',3'-Cyclic UMP [periplasm]
   Genes: phoE [b0241] or ompF [b0929] or ompN [b1377] or ompC [b2215]

7. 2,3-diaminopropionate transport via diffusion
   2,3-diaminopropionate [extracellular space] ⇌ 2,3-diaminopropionate [periplasm]
   Genes: phoE [b0241] or ompF [b0929] or ompN [b1377] or ompC [b2215]

8. Meso-2,6-Diaminoheptanedioate transport via diffusion (extracellular to periplasm)
   Meso-2,6-Diaminoheptanedioate [extracellular space] ⇌ Meso-2,6-Diaminoheptanedioate [periplasm]
   Genes: phoE [b0241] or ompF [b0929] or ompN [b1377] or ompC [b2215]

9. Dihydroxyphenylacetaldehyde transport via diffusion (extracellular to periplasm)
   3,4-Dihydroxyphenylacetaldehyde [extracellular space] ⇌ 3,4-Dihydroxyphenylacetaldehyde [periplasm]
   Genes: phoE [b0241] or ompF [b0929] or ompN [b1377] or ompC [b2215]

10. 3AMP transport via diffusion (extracellular to periplasm)
   3'-AMP [extracellular space] ⇌ 3'-AMP [periplasm]
   Genes: phoE [b0241] or ompF [b0929] or ompN [b1377] or ompC [b2215]

11. 3CMP transport via diffusion (extracellular to periplasm)
   3'-cmp [extracellular space] ⇌ 3'-cmp [periplasm]
   Genes: phoE [b0241] or ompF [b0929] or ompN [b1377] or ompC [b2215]

12. 3GMP transport via diffusion (extracellular to periplasm)
   3'-GMP [extracellular space] ⇌ 3'-GMP [periplasm]
   Genes: ompF [b0929] or ompN [b1377] or ompC [b2215] or phoE [b0241]

13. 3-hydroxypropionate transport via diffusion (extracellular to periplasm)
   3-Hydroxypropanoate [extracellular space] ⇌ 3-Hydroxypropanoate [periplasm]
   Genes: ompN [b1377] or ompF [b0929] or ompC [b2215] or phoE [b0241]

14. LalaDgluMdap (tripeptide) transport via diffusion (extracellular to periplasm)
   L-alanine-D-glutamate-meso-2,6-diaminoheptanedioate [extracellular space] ⇌ L-alanine-D-glutamate-meso-2,6-diaminoheptanedioate [periplasm]
   Genes: phoE [b0241] or ompF [b0929] or ompN [b1377] or ompC [b2215]

15. 3UMP transport via diffusion (extracellular to periplasm)
   3'-UMP [extracellular space] ⇌ 3'-UMP [periplasm]
   Genes: phoE [b0241] or ompF [b0929] or ompN [b1377] or ompC [b2215]

16. 4-hydroxyphenylacetaldehyde transport via diffusion (extracellular to periplasm)
   4-Hydroxyphenylacetaldehyde [extracellular space] ⇌ 4-Hydroxyphenylacetaldehyde [periplasm]
   Genes: phoE [b0241] or ompF [b0929] or ompN [b1377] or ompC [b2215]

17. LalaDgluMdapDala (pentapeptide) transport via diffusion (extracellular to periplasm)
   L-alanine-D-glutamate-meso-2,6-diaminoheptanedioate-D-alanine [extracellular space] ⇌ L-alanine-D-glutamate-meso-2,6-diaminoheptanedioate-D-alanine [periplasm]
   Genes: phoE [b0241] or ompF [b0929] or ompN [b1377] or ompC [b2215]

18. 5-Dehydro-D-gluconate transport via diffusion (extracellular to periplasm)
   5-Dehydro-D-gluconate [extracellular space] ⇌ 5-Dehydro-D-gluconate [periplasm]
   Genes: phoE [b0241] or ompF [b0929] or ompC [b2215] or ompN [b1377]

19. 5-Methylthio-D-ribose transport via proton diffusion (extracellular to periplasm)
   5-Methylthio-D-ribose [extracellular space] ⇌ 5-Methylthio-D-ribose [periplasm]
   Genes: ompN [b1377] or ompF [b0929] or ompC [b2215] or phoE [b0241]

20. 4-aminobutyrate transport via diffusion (extracellular to periplasm)
   4-Aminobutanoate [extracellular space] ⇌ 4-Aminobutanoate [periplasm]
   Genes: phoE [b0241] or ompF [b0929] or ompN [b1377] or ompC [b2215]

21. Acetoacetate transport via diffusion (extracellular to periplasm)
   Acetoacetate [extracellular space] ⇌ Acetoacetate [periplasm]
   Genes: phoE [b0241] or ompF [b0929] or ompN [b1377] or ompC [b2215]

22. Acetaldehyde transport via diffusion (extracellular to periplasm)
   Acetaldehyde [extracellular space] ⇌ Acetaldehyde [periplasm]
   Genes: phoE [b0241] or ompF [b0929] or ompN [b1377] or ompC [b2215]

23. N-acetyl-D-galactosamine 1-phosphate transport via diffusion (extracellular to periplasm)
   N-Acetyl-D-galactosamine 1-phosphate [extracellular space] ⇌ N-Acetyl-D-galactosamine 1-phosphate [periplasm]
   Genes: phoE [b0241] or ompF [b0929] or ompN [b1377] or ompC [b2215]

24. N-acetyl-D-galactosamine transport via diffusion (extracellular to periplasm)
   N-Acetyl-D-galactosamine [extracellular space] ⇌ N-Acetyl-D-galactosamine [periplasm]
   Genes: phoE [b0241] or ompF [b0929] or ompN [b1377] or ompC [b2215]

25. N-acetyl-D-glucosamine 1-phosphate transport via diffusion (extracellular to periplasm)
   N-Acetyl-D-glucosamine 1-phosphate [extracellular space] ⇌ N-Acetyl-D-glucosamine 1-phosphate [periplasm]
   Genes: phoE [b0241] or ompF [b0929] or ompN [b1377] or ompC [b2215]

26. N-Acetyl-D-glucosamine transport via diffusion (extracellular to periplasm)
   N-Acetyl-D-glucosamine [extracellular space] ⇌ N-Acetyl-D-glucosamine [periplasm]
   Genes: phoE [b0241] or ompF [b0929] or ompN [b1377] or ompC [b2215]

27. N-acetyl-D-mannosamine transport via diffusion (extracellular to periplasm)
   N-Acetyl-D-mannosamine [extracellular space] ⇌ N-Acetyl-D-mannosamine [periplasm]
   Genes: phoE [b0241] or ompF [b0929] or ompN [b1377] or ompC [b2215]

28. N-acetylmuramate transport via diffusion (extracellular to periplasm)
   N-Acetylmuramate [extracellular space] → N-Acetylmuramate [periplasm]
   Genes: phoE [b0241] or ompF [b0929] or ompN [b1377] or ompC [b2215]

29. O-Acetyl-L-serine transport via diffusion (extracellular to periplasm)
   O-Acetyl-L-serine [extracellular space] ⇌ O-Acetyl-L-serine [periplasm]
   Genes: ompN [b1377] or ompC [b2215] or phoE [b0241] or ompF [b0929]

30. Acetate transport via diffusion (extracellular to periplasm)
   Acetate [extracellular space] ⇌ Acetate [periplasm]
   Genes: phoE [b0241] or ompF [b0929] or ompN [b1377] or ompC [b2215]

31. Adenine transport via diffusion (extracellular to periplasm)
   Adenine [extracellular space] ⇌ Adenine [periplasm]
   Genes: phoE [b0241] or ompF [b0929] or ompN [b1377] or ompC [b2215]

32. Agmatine transport via diffusion (extracellular to periplasm)
   Agmatine [extracellular space] ⇌ Agmatine [periplasm]
   Genes: phoE [b0241] or ompF [b0929] or ompN [b1377] or ompC [b2215]

33. Alpha-ketoglutarate transport via diffusion (extracellular to periplasm)
   2-Oxoglutarate [extracellular space] ⇌ 2-Oxoglutarate [periplasm]
   Genes: phoE [b0241] or ompF [b0929] or ompN [b1377] or ompC [b2215]

34. D-alanyl-D-alanine (DalaDala) transport via diffusion (extracellular to periplasm)
   D-Alanyl-D-alanine [extracellular space] ⇌ D-Alanyl-D-alanine [periplasm]
   Genes: phoE [b0241] or ompF [b0929] or ompN [b1377] or ompC [b2215]

35. L-alanine transport via diffusion (extracellular to periplasm)
   L-Alanine [extracellular space] ⇌ L-Alanine [periplasm]
   Genes: phoE [b0241] or ompF [b0929] or ompN [b1377] or ompC [b2215]

36. Allantoin transport via diffusion (extracellular to periplasm)
   Allantoin [extracellular space] ⇌ Allantoin [periplasm]
   Genes: phoE [b0241] or ompF [b0929] or ompN [b1377] or ompC [b2215]

37. Allose transport via diffusion (extracellular to periplasm)
   D-Allose [extracellular space] ⇌ D-Allose [periplasm]
   Genes: phoE [b0241] or ompF [b0929] or ompN [b1377] or ompC [b2215]

38. AMP transport via diffusion (extracellular to periplasm)
   AMP [extracellular space] ⇌ AMP [periplasm]
   Genes: ompC [b2215] or ompF [b0929] or ompN [b1377] or phoE [b0241]

39. GlcNAc-anhMurNAc transport via diffusion (extracellular to periplasm)
   N-Acetyl-D-glucosamine(anhydrous)N-Acetylmuramic acid [extracellular space] ⇌ N-Acetyl-D-glucosamine(anhydrous)N-Acetylmuramic acid [periplasm]
   Genes: phoE [b0241] or ompF [b0929] or ompN [b1377] or ompC [b2215]

40. Arbutin transport via diffusion (extracellular to periplasm)
   Arbutin [extracellular space] → Arbutin [periplasm]
   Genes: ompC [b2215] or ompN [b1377] or phoE [b0241] or ompF [b0929]

41. L-arabinose transport via diffusion (extracellular to periplasm)
   L-Arabinose [extracellular space] ⇌ L-Arabinose [periplasm]
   Genes: phoE [b0241] or ompF [b0929] or ompN [b1377] or ompC [b2215]

42. L-arginine transport via diffusion (extracellular to periplasm)
   L-Arginine [extracellular space] ⇌ L-Arginine [periplasm]
   Genes: phoE [b0241] or ompF [b0929] or ompN [b1377] or ompC [b2215]

43. L-ascorbate transport via diffusion (extracellular to periplasm)
   L-Ascorbate [extracellular space] ⇌ L-Ascorbate [periplasm]
   Genes: phoE [b0241] or ompF [b0929] or ompN [b1377] or ompC [b2215]

44. L-asparagine transport via diffusion (extracellular to periplasm)
   L-Asparagine [extracellular space] ⇌ L-Asparagine [periplasm]
   Genes: phoE [b0241] or ompF [b0929] or ompN [b1377] or ompC [b2215]

45. Arsenite transport via diffusion (extracellular to periplasm)
   Arsenite [extracellular space] ⇌ Arsenite [periplasm]
   Genes: phoE [b0241] or ompF [b0929] or ompN [b1377] or ompC [b2215]

46. L-aspartate transport via diffusion (extracellular to periplasm)
   L-Aspartate [extracellular space] ⇌ L-Aspartate [periplasm]
   Genes: phoE [b0241] or ompF [b0929] or ompN [b1377] or ompC [b2215]

47. Beta-alanine transport via diffusion (extracellular to periplasm)
   Beta-Alanine [extracellular space] ⇌ Beta-Alanine [periplasm]
   Genes: phoE [b0241] or ompF [b0929] or ompN [b1377] or ompC [b2215]

48. Biotin transport via diffusion (extracellular to periplasm)
   Biotin [extracellular space] ⇌ Biotin [periplasm]
   Genes: ompC [b2215] or ompN [b1377] or phoE [b0241] or ompF [b0929]

49. Butanesulfonate transport via diffusion (extracellular to periplasm)
   Butanesulfonate [extracellular space] ⇌ Butanesulfonate [periplasm]
   Genes: phoE [b0241] or ompF [b0929] or ompN [b1377] or ompC [b2215]

50. Butyrate transport via diffusion (extracellular to periplasm)
   Butyrate (n-C4:0) [extracellular space] ⇌ Butyrate (n-C4:0) [periplasm]
   Genes: phoE [b0241] or ompF [b0929] or ompN [b1377] or ompC [b2215]

51. Calcium (Ca+2) transport via diffusion (extracellular to periplasm), EC 3.6.3.8
   Calcium [extracellular space] ⇌ Calcium [periplasm]
   Genes: phoE [b0241] or ompF [b0929] or ompN [b1377] or ompC [b2215]

52. Cadmium (Cd+2) transport via diffusion (extracellular to periplasm)
   Cadmium [extracellular space] ⇌ Cadmium [periplasm]
   Genes: phoE [b0241] or ompF [b0929] or ompN [b1377] or ompC [b2215]

53. L-Cysteinylglycine transport via diffusion (extracellular to periplasm)
   Cys-Gly [extracellular space] ⇌ Cys-Gly [periplasm]
   Genes: phoE [b0241] or ompF [b0929] or ompN [b1377] or ompC [b2215]

54. Choline transport via diffusion (extracellular to periplasm)
   Choline [extracellular space] ⇌ Choline [periplasm]
   Genes: phoE [b0241] or ompF [b0929] or ompN [b1377] or ompC [b2215]

55. Chitobiose transport via diffusion (extracellular to periplasm)
   N,N'-diacetylchitobiose [extracellular space] ⇌ N,N'-diacetylchitobiose [periplasm]
   Genes: ompC [b2215] or ompF [b0929] or ompN [b1377] or phoE [b0241]

56. Citrate transport via diffusion (extracellular to periplasm)
   Citrate [extracellular space] ⇌ Citrate [periplasm]
   Genes: phoE [b0241] or ompF [b0929] or ompN [b1377] or ompC [b2215]

57. Chloride (Cl-1) transport via diffusion (extracellular to periplasm)
   Chloride [extracellular space] ⇌ Chloride [periplasm]
   Genes: phoE [b0241] or ompF [b0929] or ompN [b1377] or ompC [b2215]

58. CMP transport via diffusion (extracellular to periplasm)
   CMP [extracellular space] ⇌ CMP [periplasm]
   Genes: phoE [b0241] or ompF [b0929] or ompN [b1377] or ompC [b2215]

59. Chloramphenicol transport via diffusion (extracellular to periplasm)
   Chloramphenicol [extracellular space] ⇌ Chloramphenicol [periplasm]
   Genes: ompN [b1377] or ompC [b2215] or ompF [b0929] or phoE [b0241]

60. CO2 transport via diffusion (extracellular to periplasm)
   CO2 [extracellular space] ⇌ CO2 [periplasm]
   Genes: phoE [b0241] or ompF [b0929] or ompN [b1377] or ompC [b2215]

61. Cobalt (Co+2) transport via diffusion (extracellular to periplasm)
   Co2+ [extracellular space] ⇌ Co2+ [periplasm]
   Genes: phoE [b0241] or ompF [b0929] or ompN [b1377] or ompC [b2215]

62. D-carnitine transport via diffusion (extracellular to periplasm)
   D-Carnitine [extracellular space] ⇌ D-Carnitine [periplasm]
   Genes: ompN [b1377] or ompC [b2215] or ompF [b0929] or phoE [b0241]

63. L-carnitine transport via diffusion (extracellular to periplasm)
   L-Carnitine [extracellular space] ⇌ L-Carnitine [periplasm]
   Genes: phoE [b0241] or ompF [b0929] or ompN [b1377] or ompC [b2215]

64. Cytosine transport via diffusion (extracellular to periplasm)
   Cytosine [extracellular space] ⇌ Cytosine [periplasm]
   Genes: phoE [b0241] or ompF [b0929] or ompN [b1377] or ompC [b2215]

65. Copper (Cu+2) transport via diffusion (extracellular to periplasm)
   Cu2+ [extracellular space] ⇌ Cu2+ [periplasm]
   Genes: ompC [b2215] or phoE [b0241] or ompF [b0929] or ompN [b1377]

66. Copper (Cu+1) transport via diffusion (extracellular to periplasm)
   Cu+ [extracellular space] ⇌ Cu+ [periplasm]
   Genes: phoE [b0241] or ompF [b0929] or ompN [b1377] or ompC [b2215]

67. Cyanide transport via diffusion (extracellular to periplasm)
   Hydrogen cyanide [extracellular space] ⇌ Hydrogen cyanide [periplasm]
   Genes: phoE [b0241] or ompF [b0929] or ompN [b1377] or ompC [b2215]

68. Cyanate transport via diffusion (extracellular to periplasm)
   Cyanate [extracellular space] ⇌ Cyanate [periplasm]
   Genes: phoE [b0241] or ompF [b0929] or ompN [b1377] or ompC [b2215]

69. D-cysteine transport via diffusion (extracellular to periplasm)
   D-Cysteine [extracellular space] ⇌ D-Cysteine [periplasm]
   Genes: phoE [b0241] or ompF [b0929] or ompN [b1377] or ompC [b2215]

70. L-cysteine transport via diffusion (extracellular to periplasm)
   L-Cysteine [extracellular space] ⇌ L-Cysteine [periplasm]
   Genes: phoE [b0241] or ompF [b0929] or ompN [b1377] or ompC [b2215]

71. Cytidine transport via diffusion (extracellular to periplasm)
   Cytidine [extracellular space] ⇌ Cytidine [periplasm]
   Genes: phoE [b0241] or ompF [b0929] or ompN [b1377] or ompC [b2215]

72. D-lactate transport via diffusion (extracellular to periplasm)
   D-Lactate [extracellular space] ⇌ D-Lactate [periplasm]
   Genes: phoE [b0241] or ompF [b0929] or ompN [b1377] or ompC [b2215]

73. D-Alanine transport via diffusion (extracellular to periplasm)
   D-Alanine [extracellular space] ⇌ D-Alanine [periplasm]
   Genes: phoE [b0241] or ompF [b0929] or ompN [b1377] or ompC [b2215]

74. DAMP transport via diffusion (extracellular to periplasm)
   DAMP [extracellular space] ⇌ DAMP [periplasm]
   Genes: phoE [b0241] or ompF [b0929] or ompN [b1377] or ompC [b2215]

75. 1,5-Diaminopentane transport via diffusion (extracellular to periplasm)
   1,5-Diaminopentane [extracellular space] ⇌ 1,5-Diaminopentane [periplasm]
   Genes: phoE [b0241] or ompF [b0929] or ompN [b1377] or ompC [b2215]

76. Decanoate transport via diffusion (extracellular to periplasm)
   Decanoate (n-C10:0) [extracellular space] ⇌ Decanoate (n-C10:0) [periplasm]
   Genes: phoE [b0241] or ompF [b0929] or ompN [b1377] or ompC [b2215]

77. DCMP transport via diffusion (extracellular to periplasm)
   DCMP [extracellular space] ⇌ DCMP [periplasm]
   Genes: phoE [b0241] or ompF [b0929] or ompN [b1377] or ompC [b2215]

78. 2-dehydro-3-deoxy-D-gluconate transport via diffusion (extracellular to periplasm)
   2-Dehydro-3-deoxy-D-gluconate [extracellular space] ⇌ 2-Dehydro-3-deoxy-D-gluconate [periplasm]
   Genes: ompF [b0929] or ompN [b1377] or ompC [b2215] or phoE [b0241]

79. DGMP transport via diffusion (extracellular to periplasm)
   DGMP [extracellular space] ⇌ DGMP [periplasm]
   Genes: phoE [b0241] or ompF [b0929] or ompN [b1377] or ompC [b2215]

80. Deoxyguanosine transport via diffusion (extracellular to periplasm)
   Deoxyguanosine [extracellular space] ⇌ Deoxyguanosine [periplasm]
   Genes: phoE [b0241] or ompF [b0929] or ompN [b1377] or ompC [b2215]

81. Dihydroxyacetone transport via diffusion (extracellular to periplasm)
   Dihydroxyacetone [extracellular space] ⇌ Dihydroxyacetone [periplasm]
   Genes: phoE [b0241] or ompF [b0929] or ompN [b1377] or ompC [b2215]

82. DIMP transport via diffusion (extracellular to periplasm)
   DIMP [extracellular space] ⇌ DIMP [periplasm]
   Genes: phoE [b0241] or ompF [b0929] or ompN [b1377] or ompC [b2215]

83. Deoxyinosine transport via diffusion (extracellular to periplasm)
   Deoxyinosine [extracellular space] ⇌ Deoxyinosine [periplasm]
   Genes: phoE [b0241] or ompF [b0929] or ompN [b1377] or ompC [b2215]

84. Dimethyl sulfoxide transport via diffusion (extracellular to periplasm)
   Dimethyl sulfoxide [extracellular space] ⇌ Dimethyl sulfoxide [periplasm]
   Genes: phoE [b0241] or ompF [b0929] or ompN [b1377] or ompC [b2215]

85. Dimethyl sulfide transport via diffusion (extracellular to periplasm)
   Dimethyl sulfide [extracellular space] ⇌ Dimethyl sulfide [periplasm]
   Genes: phoE [b0241] or ompF [b0929] or ompN [b1377] or ompC [b2215]

86. Dopamine transport via diffusion (extracellular to periplasm)
   Dopamine [extracellular space] ⇌ Dopamine [periplasm]
   Genes: phoE [b0241] or ompF [b0929] or ompN [b1377] or ompC [b2215]

87. Doxorubicin transport via diffusion (extracellular to periplasm)
   Doxorubicin [extracellular space] ⇌ Doxorubicin [periplasm]
   Genes: ompN [b1377] or ompC [b2215] or ompF [b0929] or phoE [b0241]

88. D-serine transport via diffusion (extracellular to periplasm)
   D-Serine [extracellular space] ⇌ D-Serine [periplasm]
   Genes: phoE [b0241] or ompF [b0929] or ompN [b1377] or ompC [b2215]

89. DTMP transport via diffusion (extracellular to periplasm)
   DTMP [extracellular space] ⇌ DTMP [periplasm]
   Genes: phoE [b0241] or ompF [b0929] or ompN [b1377] or ompC [b2215]

90. DUMP transport via diffusion (extracellular to periplasm)
   DUMP [extracellular space] ⇌ DUMP [periplasm]
   Genes: phoE [b0241] or ompF [b0929] or ompN [b1377] or ompC [b2215]

91. Ethanolamine transport via diffusion (extracellular)
   Ethanolamine [extracellular space] ⇌ Ethanolamine [periplasm]
   Genes: phoE [b0241] or ompF [b0929] or ompN [b1377] or ompC [b2215]

92. Ethanesulfonate transport via diffusion (extracellular to periplasm)
   Ethanesulfonate [extracellular space] ⇌ Ethanesulfonate [periplasm]
   Genes: phoE [b0241] or ompF [b0929] or ompN [b1377] or ompC [b2215]

93. Ethanol transport via diffusion (extracellular to periplasm)
   Ethanol [extracellular space] ⇌ Ethanol [periplasm]
   Genes: phoE [b0241] or ompF [b0929] or ompN [b1377] or ompC [b2215]

94. Fructose 6-phosphate transport via diffusion (extracellular to periplasm)
   D-Fructose 6-phosphate [extracellular space] ⇌ D-Fructose 6-phosphate [periplasm]
   Genes: phoE [b0241] or ompF [b0929] or ompN [b1377] or ompC [b2215]

95. Formaldehyde transport via diffusion (extracellular to periplasm)
   Formaldehyde [extracellular space] ⇌ Formaldehyde [periplasm]
   Genes: phoE [b0241] or ompF [b0929] or ompN [b1377] or ompC [b2215]

96. Iron (II) transport via diffusion (extracellular to periplasm)
   Fe2+ [extracellular space] ⇌ Fe2+ [periplasm]
   Genes: phoE [b0241] or ompF [b0929] or ompN [b1377] or ompC [b2215]

97. Iron (III) transport via diffusion (extracellular to periplasm)
   Fe3+ [extracellular space] ⇌ Fe3+ [periplasm]
   Genes: phoE [b0241] or ompF [b0929] or ompN [b1377] or ompC [b2215]

98. Formate transport via diffusion (extracellular to periplasm)
   Formate [extracellular space] ⇌ Formate [periplasm]
   Genes: phoE [b0241] or ompF [b0929] or ompN [b1377] or ompC [b2215]

99. Fructoselysine transporter via diffusion (extracellular)
   Fructoselysine [extracellular space] ⇌ Fructoselysine [periplasm]
   Genes: phoE [b0241] or ompF [b0929] or ompN [b1377] or ompC [b2215]

100. D-fructuronate transport via diffusion (extracellular)
   D-Fructuronate [extracellular space] ⇌ D-Fructuronate [periplasm]
   Genes: phoE [b0241] or ompF [b0929] or ompN [b1377] or ompC [b2215]

101. D-fructose transport via diffusion (extracellular to periplasm)
   D-Fructose [extracellular space] ⇌ D-Fructose [periplasm]
   Genes: phoE [b0241] or ompF [b0929] or ompN [b1377] or ompC [b2215]

102. L-fucose transport via diffusion (extracellular to periplasm)
   L-Fucose [extracellular space] ⇌ L-Fucose [periplasm]
   Genes: phoE [b0241] or ompF [b0929] or ompN [b1377] or ompC [b2215]

103. Fumarate transport via diffusion (extracellular to periplasm)
   Fumarate [extracellular space] ⇌ Fumarate [periplasm]
   Genes: phoE [b0241] or ompF [b0929] or ompN [b1377] or ompC [b2215]

104. Fusidic acid transport via diffusion (extracellular to periplasm)
   Fusidic acid [extracellular space] ⇌ Fusidic acid [periplasm]
   Genes: ompN [b1377] or ompC [b2215] or ompF [b0929] or phoE [b0241]

105. D-glucose 1-phosphate transport via diffusion
   D-Glucose 1-phosphate [extracellular space] ⇌ D-Glucose 1-phosphate [periplasm]
   Genes: phoE [b0241] or ompF [b0929] or ompN [b1377] or ompC [b2215]

106. Glycero-3-phosphocholine transport via diffusion (extracellular to periplasm)
   Sn-Glycero-3-phosphocholine [extracellular space] ⇌ Sn-Glycero-3-phosphocholine [periplasm]
   Genes: phoE [b0241] or ompF [b0929] or ompN [b1377] or ompC [b2215]

107. Glycero-3-phosphoethanolamine transport via diffusion (extracellular to periplasm)
   Sn-Glycero-3-phosphoethanolamine [extracellular space] ⇌ Sn-Glycero-3-phosphoethanolamine [periplasm]
   Genes: ompF [b0929] or ompN [b1377] or ompC [b2215] or phoE [b0241]

108. Glycerophoglycerol transport via diffusion (extracellular to periplasm)
   Glycerophosphoglycerol [extracellular space] ⇌ Glycerophosphoglycerol [periplasm]
   Genes: phoE [b0241] or ompF [b0929] or ompN [b1377] or ompC [b2215]

109. Glycero-3-phospho-1-inositol transport via diffusion (extracellular to periplasm)
   Sn-Glycero-3-phospho-1-inositol [extracellular space] ⇌ Sn-Glycero-3-phospho-1-inositol [periplasm]
   Genes: phoE [b0241] or ompF [b0929] or ompN [b1377] or ompC [b2215]

110. Glycerophosphserine transport via diffusion (extracellular to periplasm)
   Glycerophosphoserine [extracellular space] ⇌ Glycerophosphoserine [periplasm]
   Genes: phoE [b0241] or ompF [b0929] or ompN [b1377] or ompC [b2215]

111. Glucose 6-phosphate transport via diffusion (extracellular to periplasm)
   D-Glucose 6-phosphate [extracellular space] ⇌ D-Glucose 6-phosphate [periplasm]
   Genes: phoE [b0241] or ompF [b0929] or ompN [b1377] or ompC [b2215]

112. D-galactose 1-phosphate transport via diffusion (extracellular to periplasm)
   Alpha-D-Galactose 1-phosphate [extracellular space] ⇌ Alpha-D-Galactose 1-phosphate [periplasm]
   Genes: phoE [b0241] or ompF [b0929] or ompN [b1377] or ompC [b2215]

113. Beta D-galactose transport via diffusion (extracellular to periplasm)
   Beta D-Galactose [extracellular space] ⇌ Beta D-Galactose [periplasm]
   Genes: phoE [b0241] or ompF [b0929] or ompN [b1377] or ompC [b2215]

114. L-galactonate transport via diffusion (extracellular to periplasm)
   L-Galactonate [extracellular space] ⇌ L-Galactonate [periplasm]
   Genes: ompC [b2215] or ompN [b1377] or ompF [b0929] or phoE [b0241]

115. D-galactonate transport via diffusion (extracellular to periplasm)
   D-Galactonate [extracellular space] ⇌ D-Galactonate [periplasm]
   Genes: phoE [b0241] or ompF [b0929] or ompN [b1377] or ompC [b2215]

116. D-galactarte transport via diffusion (extracellular to periplasm)
   D-Galactarate [extracellular space] ⇌ D-Galactarate [periplasm]
   Genes: phoE [b0241] or ompF [b0929] or ompN [b1377] or ompC [b2215]

117. Galactitol transport via diffusion (extracellular to periplasm)
   Galactitol [extracellular space] ⇌ Galactitol [periplasm]
   Genes: phoE [b0241] or ompF [b0929] or ompN [b1377] or ompC [b2215]

118. D-galacturonate transport via diffusion (extracellular to periplasm)
   D-Galacturonate [extracellular space] ⇌ D-Galacturonate [periplasm]
   Genes: phoE [b0241] or ompF [b0929] or ompN [b1377] or ompC [b2215]

119. D-galactose transport via diffusion (extracellular to periplasm)
   D-Galactose [extracellular space] ⇌ D-Galactose [periplasm]
   Genes: phoE [b0241] or ompF [b0929] or ompN [b1377] or ompC [b2215]

120. D-glucosamine 6-phosphate transport via diffusion (extracellular to periplasm)
   D-Glucosamine 6-phosphate [extracellular space] ⇌ D-Glucosamine 6-phosphate [periplasm]
   Genes: phoE [b0241] or ompF [b0929] or ompN [b1377] or ompC [b2215]

121. D-glucosamine transport via diffusion (extracellular to periplasm)
   D-Glucosamine [extracellular space] ⇌ D-Glucosamine [periplasm]
   Genes: phoE [b0241] or ompF [b0929] or ompN [b1377] or ompC [b2215]

122. Gamma-butyrobetaine transport via diffusion (extracellular to periplasm)
   Gamma-butyrobetaine [extracellular space] ⇌ Gamma-butyrobetaine [periplasm]
   Genes: phoE [b0241] or ompF [b0929] or ompN [b1377] or ompC [b2215]

123. GDP transport via diffusion (extracellular to periplasm)
   GDP [extracellular space] ⇌ GDP [periplasm]
   Genes: ompN [b1377] or ompC [b2215] or ompF [b0929] or phoE [b0241]

124. D-gluconate transport via diffusion (extracellular to periplasm)
   D-Gluconate [extracellular space] ⇌ D-Gluconate [periplasm]
   Genes: phoE [b0241] or ompF [b0929] or ompN [b1377] or ompC [b2215]

125. D-glucarate transport via diffusion (extracellular to periplasm)
   D-Glucarate [extracellular space] ⇌ D-Glucarate [periplasm]
   Genes: phoE [b0241] or ompF [b0929] or ompN [b1377] or ompC [b2215]

126. D-glucuronate 1-phosphate transport via diffusion (extracellular to periplasm)
   D-Glucuronate 1-phosphate [extracellular space] ⇌ D-Glucuronate 1-phosphate [periplasm]
   Genes: phoE [b0241] or ompF [b0929] or ompN [b1377] or ompC [b2215]

127. D-glucuronat transport via diffusion (extracellular to periplasm)
   D-Glucuronate [extracellular space] ⇌ D-Glucuronate [periplasm]
   Genes: phoE [b0241] or ompF [b0929] or ompN [b1377] or ompC [b2215]

128. Glucose transport via diffusion (extracellular to periplasm)
   D-Glucose [extracellular space] ⇌ D-Glucose [periplasm]
   Genes: phoE [b0241] or ompF [b0929] or ompN [b1377] or ompC [b2215]

129. L-glutamine transport via diffusion (extracellular to periplasm)
   L-Glutamine [extracellular space] ⇌ L-Glutamine [periplasm]
   Genes: phoE [b0241] or ompF [b0929] or ompN [b1377] or ompC [b2215]

130. L-glutamate transport via diffusion (extracellular to periplasm)
   L-Glutamate [extracellular space] ⇌ L-Glutamate [periplasm]
   Genes: phoE [b0241] or ompF [b0929] or ompN [b1377] or ompC [b2215]

131. Glyceraldehyde transport via diffusion (extracellular to periplasm)
   D-Glyceraldehyde [extracellular space] ⇌ D-Glyceraldehyde [periplasm]
   Genes: phoE [b0241] or ompF [b0929] or ompN [b1377] or ompC [b2215]

132. Glycine betaine transport via diffusion (extracellular to periplasm)
   Glycine betaine [extracellular space] ⇌ Glycine betaine [periplasm]
   Genes: phoE [b0241] or ompF [b0929] or ompN [b1377] or ompC [b2215]

133. Glycerol-2-phosphate transport via diffusion (extracellular to periplasm)
   Glycerol 2-phosphate [extracellular space] ⇌ Glycerol 2-phosphate [periplasm]
   Genes: ompC [b2215] or phoE [b0241] or ompF [b0929] or ompN [b1377]

Subsystem: Transport, Outer Membrane Porin